One subsystem of EMBL GEMs Mogibacterium timidum ATCC 33093, a genome-scale metabolic model of Mogibacterium timidum ATCC 33093: 4 reactions and 4 genes.
The model file names no subsystems; reactions are grouped by the subsystem or pathway that their identifiers have in BiGG, VMH, KEGG or MetaCyc, so a group may be only a fragment of its pathway.

reaction | equation | compartment | EC | gene rule | PMID
Isobutyryl-CoA mutase | Butanoyl-CoA ⇌ Isobutyryl-CoA | cytosol | 5.4.99.13 | - | -
Inositol 2-dehydrogenase | Myo-Inositol + NAD+ → H+ + NADH + 2-Inosose | cytosol | 1.1.1.18 | HMPREF0581_RS00945 | -
3-oxoacid CoA-transferase (Succinyl-CoA: acetoacetate) | Acetoacetate + Succinyl-CoA → Acetoacetyl-CoA + Succinate | cytosol | 2.8.3.5 | HMPREF0581_RS02860 or HMPREF0581_RS08035 | -
Pyruvate,phosphate dikinase. | ATP + Phosphate + Pyruvate → AMP + H+ + Phosphoenolpyruvate + Diphosphate | cytosol | 2.7.9.1 | ppdK | -

Subsystem: Central Metabolism